iSM517 (mathomics/ecosystem): Exchange and demand reactions
Organism: an organism or community that the file does not name
33 reactions.

Boundary reactions, extracellular space, closed by default: cut_Two disacharide linked murein units, tetrapeptide corsslinked tetrapeptide (A2pm->D-ala) (middle of chain); cut_Three disacharide linked murein units (tetrapeptide crosslinked tetrapeptide (A2pm->D-ala) & tetrapeptide corsslinked tetrapeptide (A2pm->D-ala)) (middle of chain); cut_Two disacharide linked murein units, pentapeptide corsslinked tripeptide (A2pm->A2pm) (middle of chain); cut_Two disacharide linked murein units, pentapeptide crosslinked tetrapeptide (A2pm->D-ala) (middle of chain); cut_Three linked disacharide pentapeptide murein units (uncrosslinked, middle of chain); cut_Two linked disacharide pentapeptide and tetrapeptide murein units (uncrosslinked, middle of chain); cut_Three disacharide linked murein units (pentapeptide crosslinked tetrapeptide (A2pm->D-ala) tetrapeptide corsslinked tetrapeptide (A2pm->D-ala)) (middle of chain); cut_Two linked disacharide pentapeptide murein units (uncrosslinked, middle of chain); cut_Two linked disacharide tetrapeptide murein units (uncrosslinked, middle of chain).
Boundary reactions, extracellular space, both ways: cut_CO2; cut_H2O; cut_Thiosulfate; cut_Fe3+; cut_Phosphate; cut_Co2+; cut_Ammonium; cut_O2; cut_Fe2+; cut_H+; Fe2+.
Boundary reactions, extracellular space, leaves the system: cut_Tetrathionate; cut_Sulfur; cut_Sulfate; cut_H2; Hydrogen sulfide AA; Sulfite AA; cut_Hydrogen sulfide; Sulfite; wen_EPS-AFE.
Boundary reactions, cytosol, leaves the system: cut_Heptanal C7H14O; cut_Phosphate.
Boundary reactions, extracellular space, enters the system: cut_so4aa; cut_Sodium.